Pathway: Phenylalanine, tyrosine and tryptophan biosynthesis - Bacillus cereus Q1
KEGG pathway bcq00400
Organism: Bacillus cereus Q1 (Prokaryotes > Bacteria > Bacilli > Bacillus)
Projected from a reference pathway through KEGG orthologs, so not all of it need apply to this organism.
Class: Metabolism > Amino acid metabolism

Shikimate pathway, phosphoenolpyruvate + erythrose-4P => chorismate (module M00022, complete in this genome):
1) Phosphoenolpyruvate + D-Erythrose 4-phosphate => 2-Dehydro-3-deoxy-D-arabino-heptonate 7-phosphate. Phosphoenolpyruvate + D-Erythrose 4-phosphate + H2O <=> 2-Dehydro-3-deoxy-D-arabino-heptonate 7-phosphate + Orthophosphate (R01826, EC 2.5.1.54). Catalysed by 3-deoxy-7-phosphoheptulonate synthase / chorismate mutase: BCQ_2787.
2) 2-Dehydro-3-deoxy-D-arabino-heptonate 7-phosphate => 3-Dehydroquinate. 2-Dehydro-3-deoxy-D-arabino-heptonate 7-phosphate <=> 3-Dehydroquinate + Orthophosphate (R03083, EC 4.2.3.4). Catalysed by 3-dehydroquinate synthase: aroB (BCQ_1586).
3) 3-Dehydroquinate <=> 3-Dehydroshikimate. 3-Dehydroquinate <=> 3-Dehydroshikimate + H2O (R03084, EC 4.2.1.10). Catalysed by 3-dehydroquinate dehydratase II: aroQ (BCQ_3986).
4) 3-Dehydroshikimate <=> Shikimate. Shikimate + NADP+ <=> 3-Dehydroshikimate + NADPH + H+ (R02413, EC 1.1.1.25). Catalysed by shikimate dehydrogenase: aroE (BCQ_4120).
5) Shikimate => Shikimate 3-phosphate. ATP + Shikimate <=> ADP + Shikimate 3-phosphate (R02412, EC 2.7.1.71). Catalysed by shikimate kinase: aroK (BCQ_4019).
6) Shikimate 3-phosphate <=> 5-O-(1-Carboxyvinyl)-3-phosphoshikimate. Phosphoenolpyruvate + Shikimate 3-phosphate <=> Orthophosphate + 5-O-(1-Carboxyvinyl)-3-phosphoshikimate (R03460, EC 2.5.1.19). Catalysed by 3-phosphoshikimate 1-carboxyvinyltransferase: aroA (BCQ_2783).
7) 5-O-(1-Carboxyvinyl)-3-phosphoshikimate => Chorismate. 5-O-(1-Carboxyvinyl)-3-phosphoshikimate <=> Chorismate + Orthophosphate (R01714, EC 4.2.3.5). Catalysed by chorismate synthase: aroC (BCQ_1585), aroF (BCQ_2786).

Tryptophan biosynthesis, chorismate => tryptophan (module M00023, complete in this genome):
1) Chorismate => Anthranilate. Chorismate + Ammonia <=> Anthranilate + Pyruvate + H2O (R00985, EC 4.1.3.27). Catalysed by anthranilate synthase component I: trpE (BCQ_1299); anthranilate synthase component II: pabA (BCQ_1300). Alternatively: Chorismate + L-Glutamine <=> Anthranilate + Pyruvate + L-Glutamate (R00986, EC 4.1.3.27). Catalysed by anthranilate synthase component I: trpE; anthranilate synthase component II: pabA.
2) Anthranilate <=> N-(5-Phospho-D-ribosyl)anthranilate. N-(5-Phospho-D-ribosyl)anthranilate + Diphosphate <=> Anthranilate + 5-Phospho-alpha-D-ribose 1-diphosphate (R01073, EC 2.4.2.18). Catalysed by anthranilate phosphoribosyltransferase: trpD (BCQ_1301).
3) N-(5-Phospho-D-ribosyl)anthranilate <=> 1-(2-Carboxyphenylamino)-1-deoxy-D-ribulose 5-phosphate (R03509, EC 5.3.1.24). Catalysed by phosphoribosylanthranilate isomerase: trpF (BCQ_1303).
4) 1-(2-Carboxyphenylamino)-1-deoxy-D-ribulose 5-phosphate <=> Indoleglycerol phosphate. 1-(2-Carboxyphenylamino)-1-deoxy-D-ribulose 5-phosphate <=> Indoleglycerol phosphate + CO2 + H2O (R03508, EC 4.1.1.48). Catalysed by indole-3-glycerol phosphate synthase: trpC (BCQ_1302).
5) Indoleglycerol phosphate <=> L-Tryptophan. L-Serine + Indoleglycerol phosphate <=> L-Tryptophan + D-Glyceraldehyde 3-phosphate + H2O (R02722, EC 4.2.1.20). Catalysed by tryptophan synthase alpha chain: trpA (BCQ_1305); tryptophan synthase beta chain: trpB (BCQ_1304).

Further reactions:
  Chorismate <=> Prephenate (R01715, EC 5.4.99.5). Catalysed by 3-deoxy-7-phosphoheptulonate synthase / chorismate mutase: BCQ_2787.
  Prephenate => Phenylpyruvate. Prephenate <=> Phenylpyruvate + H2O + CO2 (R01373, EC 4.2.1.51). Catalysed by prephenate dehydratase: pheA (BCQ_4222).
  Phenylpyruvate <=> L-Phenylalanine. L-Phenylalanine + 2-Oxoglutarate <=> Phenylpyruvate + L-Glutamate (R00694, EC 2.6.1.1, 2.6.1.9). Catalysed by aspartate aminotransferase: aspB (BCQ_1614); histidinol-phosphate aminotransferase: hisC-1 (BCQ_1587), hisC (BCQ_2785).
  Prephenate <=> 3-(4-Hydroxyphenyl)pyruvate. Prephenate + NAD+ <=> 3-(4-Hydroxyphenyl)pyruvate + CO2 + NADH + H+ (R01728, EC 1.3.1.12). Catalysed by prephenate dehydrogenase: tyrA (BCQ_2784).
  3-(4-Hydroxyphenyl)pyruvate <=> L-Tyrosine. L-Tyrosine + 2-Oxoglutarate <=> 3-(4-Hydroxyphenyl)pyruvate + L-Glutamate (R00734, EC 2.6.1.1, 2.6.1.9). Catalysed by aspartate aminotransferase: aspB; histidinol-phosphate aminotransferase: hisC-1, hisC.
  L-Arogenate => L-Phenylalanine. L-Arogenate <=> L-Phenylalanine + H2O + CO2 (R00691, EC 4.2.1.51). Catalysed by prephenate dehydratase: pheA.
  Indoleglycerol phosphate <=> Indole. Indoleglycerol phosphate <=> Indole + D-Glyceraldehyde 3-phosphate (R02340, EC 4.2.1.20). Catalysed by tryptophan synthase alpha chain: trpA; tryptophan synthase beta chain: trpB.
  Indole => L-Tryptophan. L-Serine + Indole <=> L-Tryptophan + H2O (R00674, EC 4.2.1.20). Catalysed by tryptophan synthase alpha chain: trpA; tryptophan synthase beta chain: trpB.
  L-Phenylalanine => Phenylpyruvate. L-Phenylalanine + H2O + Oxygen <=> Phenylpyruvate + Ammonia + Hydrogen peroxide (R00689, EC 1.4.3.2). Catalysed by L-amino-acid oxidase: BCQ_1915, BCQ_2015.
  L-Phenylalanine => L-Tyrosine. Tetrahydrobiopterin + L-Phenylalanine + Oxygen <=> Dihydrobiopterin + L-Tyrosine + H2O (R01795, EC 1.14.16.1). Catalysed by phenylalanine-4-hydroxylase: pah (BCQ_4142).
  L-Tyrosine => 3-(4-Hydroxyphenyl)pyruvate. L-Tyrosine + H2O + Oxygen <=> 3-(4-Hydroxyphenyl)pyruvate + Ammonia + Hydrogen peroxide (R00729, EC 1.4.3.2). Catalysed by L-amino-acid oxidase: BCQ_1915, BCQ_2015.

Compounds on the reference map, across all species:
Phosphoenolpyruvate; L-Tryptophan; L-Phenylalanine; L-Tyrosine; Anthranilate; 5-Phospho-alpha-D-ribose 1-diphosphate; Phenylpyruvate; 3,4-Dihydroxybenzoate; Chorismate; Prephenate; D-Erythrose 4-phosphate; Quinate; D-Fructose 1,6-bisphosphate; L-Aspartate 4-semialdehyde; Indole; Shikimate; 3-Hydroxybenzoate; L-Arogenate; 3-Dehydroquinate; D-Fructose 1-phosphate; 3-(4-Hydroxyphenyl)pyruvate; 5-O-(1-Carboxyvinyl)-3-phosphoshikimate; 1-(2-Carboxyphenylamino)-1-deoxy-D-ribulose 5-phosphate; 3-Dehydroshikimate; Shikimate 3-phosphate; Indoleglycerol phosphate; N-(5-Phospho-D-ribosyl)anthranilate; 2-Dehydro-3-deoxy-D-arabino-heptonate 7-phosphate; 6-Deoxy-5-ketofructose 1-phosphate; 2-Amino-3,7-dideoxy-D-threo-hept-6-ulosonic acid; L-Homophenylalanine; 2-Oxo-4-phenylbutyric acid; 2-Benzylmalic acid; 3-Benzylmalic acid; (4R,5R)-4,5-Dihydroxycyclohexa-1(6),2-diene-1-carboxylate

Modules complete in this genome:
  Shikimate pathway, phosphoenolpyruvate + erythrose-4P => chorismate (M00022)
  Tryptophan biosynthesis, chorismate => tryptophan (M00023)

Related pathways:
  Glycolysis / Gluconeogenesis; Pentose phosphate pathway; Ubiquinone and other terpenoid-quinone biosynthesis; Tyrosine metabolism; Phenylalanine metabolism; Benzoate degradation; Tryptophan metabolism; Carbon fixation by Calvin cycle; Folate biosynthesis; Biosynthesis of siderophore group nonribosomal peptides
